Path2Models BMID000000140749: Alanine, aspartate and glutamate metabolism
Organism: Lachancea thermotolerans (strain ATCC 56472 / CBS 6340 / NRRL Y-8284)
29 reactions and 23 genes.
The model assigns no subsystems; reactions are grouped by the KEGG pathway of their KEGG reaction, so a group may be only a fragment of its pathway. Arrows are two-way because the pipeline did not curate directions.

- H2O + L-glutamine zwitterion + 5-phosphoribosyl diphosphate ⇌ diphosphate(3-) + 5-phosphonato-D-ribosylaminium(1-) + L-glutamate in the intracellular. 5-phosphoribosylamine:diphosphate phospho-alpha-D-ribosyltransferase (glutamate-amidating) (EC 2.4.2.14), encoded by ADE4.
- H2O + 2 ATP + L-glutamine zwitterion + bicarbonate ⇌ 2 H(+) + carbamoyl phosphate(2-) + 2 ADP + L-glutamate + phosphate in the intracellular. hydrogen-carbonate:L-glutamine amido-ligase (ADP-forming, carbamate-phosphorylating) (EC 6.3.5.5), encoded by CPA2 or URA2 or CPA1.
- H(+) + N-carbamoyl-L-aspartate(2-) + phosphate ⇌ carbamoyl phosphate(2-) + L-aspartate(1-) in the intracellular. carbamoyl-phosphate:L-aspartate carbamoyltransferase (EC 2.1.3.2), encoded by URA2.
- H(+) + IMP(2-) + L-aspartate(1-) + GTP ⇌ 2 H(+) + GDP(2-) + N(6)-(1,2-dicarboxylatoethyl)-AMP(4-) + phosphate in the intracellular. IMP:L-aspartate ligase (GDP-forming) (EC 6.3.4.4), encoded by ADE12.
- AMP + fumarate(2-) ⇌ N(6)-(1,2-dicarboxylatoethyl)-AMP(4-) in the intracellular. N6-(1,2-dicarboxyethyl)AMP AMP-lyase (fumarate-forming) (EC 4.3.2.2), encoded by ADE13.
- H2O + ATP + L-glutamine zwitterion + L-aspartate(1-) ⇌ H(+) + diphosphate(3-) + AMP + L-asparagine zwitterion + L-glutamate in the intracellular. L-aspartate:L-glutamine amido-ligase (AMP-forming) (EC 6.3.5.4), encoded by KLTH0F14630g or ASP1.
- NH4(+) + L-aspartate(1-) ⇌ L-asparagine zwitterion + H2O in the intracellular. L-Asparagine amidohydrolase (EC 3.5.1.1, 3.5.1.38, 3.5.5.4), encoded by ASP1 or KLTH0F14630g.
- H(+) + diphosphate(3-) + AMP + L-asparagine zwitterion ⇌ NH4(+) + ATP + L-aspartate(1-) in the intracellular. L-aspartate:ammonia ligase (AMP-forming) (EC 6.3.1.1, 6.3.5.4), encoded by KLTH0F14630g or ASP1.
- oxaloacetate + L-glutamate ⇌ 2-oxoglutarate + L-aspartate(1-) in the intracellular. L-Aspartate:2-oxoglutarate aminotransferase (EC 2.6.1.1), encoded by AAT2 or AAT1 or ALT1.
- pyruvate + L-glutamate ⇌ 2-oxoglutarate + L-alanine zwitterion in the intracellular. L-Alanine:2-oxoglutarate aminotransferase (EC 2.6.1.2), encoded by ALT1 or AGX1 or AAT2 or AAT1.
- H(+) + 2-oxoglutarate + L-glutamine zwitterion + NADPH ⇌ NADP(+) + 2 L-glutamate in the intracellular. L-Glutamate:NADP+ oxidoreductase (transaminating) (EC 1.4.1.13), encoded by GLT1 or GDH2 or KLTH0D00550g.
- H(+) + NADH(2-) + 2-oxoglutarate + L-glutamine zwitterion ⇌ NAD(+) + 2 L-glutamate in the intracellular. L-glutamate:NAD+ oxidoreductase (transaminating) (EC 1.4.1.14), encoded by GLT1 or GDH2 or KLTH0D00550g.
- H2O + NAD(+) + L-glutamate ⇌ H(+) + NADH(2-) + NH4(+) + 2-oxoglutarate in the intracellular. L-glutamate:NAD+ oxidoreductase (deaminating) (EC 1.4.1.2, 1.4.1.3, 1.4.1.4), encoded by GDH2 or KLTH0D00550g or GLT1.
- H2O + NADP(+) + L-glutamate ⇌ H(+) + NH4(+) + 2-oxoglutarate + NADPH in the intracellular. L-Glutamate:NADP+ oxidoreductase (deaminating) (EC 1.4.1.13, 1.4.1.2, 1.4.1.3, 1.4.1.4), encoded by KLTH0D00550g or GLT1 or GDH2.
- 4-oxobutanoate + L-glutamate ⇌ 4-aminobutanoate + 2-oxoglutarate in the intracellular. 4-aminobutanoate:2-oxoglutarate aminotransferase (EC 2.6.1.19), encoded by UGA1.
- H(+) + L-glutamate ⇌ CO(2) + 4-aminobutanoate in the intracellular. L-glutamate 1-carboxy-lyase (4-aminobutanoate-forming) (EC 4.1.1.15, 4.1.1.19), encoded by GAD1.
- 4-oxobutanoate + L-alanine zwitterion ⇌ 4-aminobutanoate + pyruvate in the intracellular. 4-aminobutyrate transaminase (pyruvate dependent) (EC 2.6.1.-, 2.6.1.96), encoded by UGA1.
- pyruvate + glycine ⇌ L-alanine zwitterion + glyoxylate in the intracellular. L-Alanine:glyoxylate aminotransferase (EC 2.6.1.44), encoded by AGX1 or ALT1.
- H2O + L-alanine zwitterion + NAD(+) ⇌ H(+) + NADH(2-) + NH4(+) + pyruvate in the intracellular. L-Alanine:NAD+ oxidoreductase (deaminating) (EC 1.4.1.1), encoded by ALT1 or AGX1.
- 2 H(+) + NADH(2-) + succinate(2-) ⇌ 4-oxobutanoate + H2O + NAD(+) in the intracellular. Succinate-semialdehyde:NAD+ oxidoreductase (EC 1.2.1.16, 1.2.1.24), encoded by UGA2.
- 2 H2O + (S)-1-pyrroline-5-carboxylate + NAD(+) ⇌ H(+) + NADH(2-) + L-glutamate in the intracellular. (S)-1-pyrroline-5-carboxylate:NAD+ oxidoreductase (EC 1.5.1.-, 1.5.1.12), encoded by PUT2.
- H(+) + L-glutamine zwitterion + ADP + phosphate ⇌ NH4(+) + ATP + L-glutamate in the intracellular. L-Glutamate:ammonia ligase (ADP-forming) (EC 6.3.1.2), encoded by GLN1.
- 2 H2O + (S)-1-pyrroline-5-carboxylate + NADP(+) ⇌ H(+) + NADPH + L-glutamate in the intracellular. (S)-1-pyrroline-5-carboxylate:NADP+ oxidoreductase (EC 1.5.1.12), encoded by PUT2.
- L-glutamine zwitterion + beta-D-fructofuranose 6-phosphate(2-) ⇌ 2-ammonio-2-deoxy-D-glucopyranose 6-phosphate(1-) + L-glutamate in the intracellular. L-glutamine:D-fructose-6-phosphate isomerase (deaminating) (EC 2.6.1.16), encoded by GFA1.
- H2O + L-glutamine zwitterion ⇌ NH4(+) + L-glutamate in the intracellular. L-Glutamine amidohydrolase (EC 1.4.1.13, 1.4.7.1, 3.5.1.2, 3.5.1.38, 4.3.3.6, 6.3.5.4, 6.3.5.5), encoded by GLN1.
- 2 H(+) + succinate(2-) + NADPH ⇌ 4-oxobutanoate + H2O + NADP(+) in the intracellular. Succinate-semialdehyde:NADP+ oxidoreductase (EC 1.2.1.16, 1.2.1.79), encoded by UGA2.
- pyruvate + L-aspartate(1-) ⇌ L-alanine zwitterion + oxaloacetate in the intracellular. L-alanine:oxaloacetate aminotransferase (EC 2.6.1.12), encoded by ALT1 or AGX1.
- H(+) + diphosphate(3-) + AMP + (N(omega)-L-arginino)succinate(1-) ⇌ L-citrulline zwitterion + ATP + L-aspartate(1-) in the intracellular. L-Citrulline:L-aspartate ligase (AMP-forming) (EC 6.3.4.5), encoded by ARG1.
- L-argininium(1+) + fumarate(2-) ⇌ (N(omega)-L-arginino)succinate(1-) in the intracellular. 2-(Nomega-L-arginino)succinate arginine-lyase (fumarate-forming) (EC 4.3.2.1), encoded by ARG4.